Organism: Bos taurus
Category: Metabolite Pathway / Metabolic
Propagated by homology from SMP0020766

Steps:
1. NADH + Dihydroxyacetone phosphate + Hydrogen Ion => NAD + Glycerol 3-phosphate; catalyst: Glycerol-3-phosphate dehydrogenase [NAD(+)], cytoplasmic (GPD1)
2. Myristoleoyl-CoA + Glycerol 3-phosphate => Coenzyme A + LPA(14:1(9Z)/0:0); catalyst: Dihydroxyacetone phosphate acyltransferase (GNPAT)
3. Transport: LPA(14:1(9Z)/0:0) [Mitochondrial Outer Membrane] => LPA(14:1(9Z)/0:0) [Endoplasmic Reticulum Membrane]
4. Tetracosanoyl-CoA + LPA(14:1(9Z)/0:0) => Coenzyme A + PA(14:1(9Z)/24:0); catalyst: 1-acyl-sn-glycerol-3-phosphate acyltransferase alpha (AGPAT1)
5. Water + PA(14:1(9Z)/24:0) => DG(14:1(9Z)/24:0/0:0) + Phosphate; catalyst: Lipin 1 (LPIN1)
6. Nervonoyl-CoA + DG(14:1(9Z)/24:0/0:0) => Coenzyme A + TG(14:1(9Z)/24:0/24:1(15Z)); catalyst: Diacylglycerol O-acyltransferase 1 (DGAT1)

Linked pathways:
Glycolysis via Dihydroxyacetone phosphate

Proteins:
Glycerol-3-phosphate dehydrogenase [NAD(+)], cytoplasmic (GPD1, Q5EA88); Dihydroxyacetone phosphate acyltransferase (GNPAT, A4IF87); Lipin 1 (LPIN1, E1BPE8); Diacylglycerol O-acyltransferase 1 (DGAT1, Q8MK44); 1-acyl-sn-glycerol-3-phosphate acyltransferase alpha (AGPAT1, Q95JH2)

Metabolites:
Coenzyme A; DG(14:1(9Z)/24:0/0:0); Dihydroxyacetone phosphate; Glycerol 3-phosphate; Hydrogen Ion; LPA(14:1(9Z)/0:0); Myristoleoyl-CoA; NAD; NADH; Nervonoyl-CoA; PA(14:1(9Z)/24:0); Phosphate; TG(14:1(9Z)/24:0/24:1(15Z)); Tetracosanoyl-CoA; Water

Summary:
A triglyceride (TG, triacylglycerol, TAG, or triacylglyceride) is an ester derived from glycerol and three fatty acids. Triglycerides are the main constituents of body fat in humans and other animals, as well as vegetable fat. They are also present in the blood to enable the bidirectional transference of adipose fat and blood glucose from the liver, and are a major component of human skin oils (Wikipedia). De novo biosynthesis of triglycerides is also known as the phosphatidic acid pathway, and it is mainly associated with the liver and adipose tissue. All membrane-localized enzymes are coloured dark green in the image. First, dihydroxyacetone phosphate (or glycerone phosphate) from glycolysis is used by the cytosolic enzyme glycerol-3-phosphate dehydrogenase [NAD(+)] to synthesize sn-glycerol 3-phosphate. Second, the mitochondrial outer membrane enzyme glycerol-3-phosphate acyltransferase esterifies an acyl-group to the sn-1 position of sn-glycerol 3-phosphate to form 1-acyl-sn-glycerol 3-phosphate (lysophosphatidic acid or LPA). The next three steps are localized to the endoplasmic reticulum membrane. The enzyme 1-acyl-sn-glycerol-3-phosphate acyltransferase converts LPA into phosphatidic acid (1,2-diacyl-sn-glycerol 3-phosphate) by esterifying an acyl-group to the sn-2 position of the glycerol backbone. Next, magnesium-dependent phosphatidate phosphatase catalyzes the conversion of phosphatidic acid into diacylglycerol. Last, the enzyme diacylglycerol O-acyltransferase synthesizes triacylglycerol from diacylglycerol and a fatty acyl-CoA.

References:
PMID 8944226, PMID 16305752, PMID 11860120, PMID 19393038, PMID 11827942, PMID 12077321

Pathway: De Novo Triacylglycerol Biosynthesis TG(14:1(9Z)/24:0/24:1(15Z)) (SMP0073491, PW074507)